Phenylalanine, tyrosine and tryptophan biosynthesis in Sphingopyxis macrogoltabida
Subsystem of KBase model GCF_001314325.1, a genome-scale metabolic model of Sphingopyxis macrogoltabida. It holds 19 reactions and 17 genes.
The model file names no subsystems; reactions are grouped by the subsystem or pathway that their identifiers have in BiGG, VMH, KEGG or MetaCyc, so a group may be only a fragment of its pathway.

1. ATP:shikimate 3-phosphotransferase (rxn01739_c0), EC 2.7.1.71
   ATP + Shikimate <=> ADP + H+ + 3-phosphoshikimate  (cytosol)
   Genes: LH19_RS02290
   KEGG R02412

2. Phosphoenolpyruvate:3-phosphoshikimate 5-O-(1-carboxyvinyl)-transferase (rxn02476_c0), EC 2.5.1.19
   Phosphoenolpyruvate + 3-phosphoshikimate <=> Phosphate + 5-O--1-Carboxyvinyl-3-phosphoshikimate  (cytosol)
   Genes: LH19_RS06350
   KEGG R03460

3. 5-O-(1-Carboxyvinyl)-3-phosphoshikimate phosphate-lyase (chorismate-forming) (rxn01255_c0), EC 4.2.3.5
   5-O--1-Carboxyvinyl-3-phosphoshikimate => Phosphate + Chorismate  (cytosol)
   Genes: LH19_RS03260
   KEGG R01714

4. Chorismate pyruvate-lyase (amino-accepting) (rxn00727_c0), EC 4.1.3.27
   L-Glutamine + Chorismate => Pyruvate + L-Glutamate + H+ + Anthranilate  (cytosol)
   Genes: LH19_RS07465 and LH19_RS07455
   KEGG R00986

5. N-(5-Phospho-D-ribosyl)anthranilate:pyrophosphate phosphoribosyl-transferase (rxn00791_c0), EC 2.4.2.18
   Anthranilate + PRPP => PPi + H+ + N-5-phosphoribosyl-anthranilate  (cytosol)
   Genes: LH19_RS07450
   KEGG R01073

6. N-(5-Phospho-beta-D-ribosyl)anthranilate ketol-isomerase (rxn02508_c0), EC 5.3.1.24
   N-5-phosphoribosyl-anthranilate <=> 1-(2-carboxyphenylamino)-1-deoxyribulose 5-phosphate  (cytosol)
   Genes: LH19_RS08640
   KEGG R03509

7. 1-(2-Carboxyphenylamino)-1-deoxy-D-ribulose-5-phosphate carboxy-lyase(cyclizing) (rxn02507_c0), EC 4.1.1.48
   H+ + 1-(2-carboxyphenylamino)-1-deoxyribulose 5-phosphate => H2O + CO2 + Indoleglycerol phosphate  (cytosol)
   Genes: LH19_RS07445
   KEGG R03508

8. (1S,2R)-1-C-(indol-3-yl)glycerol 3-phosphate D-glyceraldehyde-3-phosphate-lyase (rxn01682_c0), EC 4.1.2.8, 4.2.1.20
   Indoleglycerol phosphate <=> Glyceraldehyde3-phosphate + indol  (cytosol)
   Genes: LH19_RS08635 and LH19_RS08630
   KEGG R02340

9. L-serine hydro-lyase (adding indole; L-tryptophan-forming) (rxn00474_c0), EC 4.2.1.122, 4.2.1.20
   L-Serine + indol => H2O + L-Tryptophan  (cytosol)
   Genes: LH19_RS08635 and LH19_RS08630
   KEGG R00674

10. chorismate pyruvate-lyase (amino-accepting; anthranilate-forming) (rxn00726_c0), EC 4.1.3.27
   NH3 + Chorismate => H2O + Pyruvate + H+ + Anthranilate  (cytosol)
   Genes: LH19_RS07465 and LH19_RS07455
   KEGG R00985

11. Chorismate pyruvatemutase (rxn01256_c0), EC 5.4.99.5
   Chorismate => Prephenate  (cytosol)
   KEGG R01715

12. Prephenate:NAD+ oxidoreductase(decarboxylating) (rxn01268_c0), EC 1.3.1.12
   NAD + Prephenate => NADH + CO2 + p-hydroxyphenylpyruvate  (cytosol)
   Genes: LH19_RS23185
   KEGG R01728

13. Prephenate:NADP+ oxidoreductase(decarboxylating) (rxn01269_c0), EC 1.3.1.13
   NADP + Prephenate => NADPH + CO2 + p-hydroxyphenylpyruvate  (cytosol)
   Genes: LH19_RS23185
   KEGG R01730

14. prephenate hydro-lyase (decarboxylating; phenylpyruvate-forming) (rxn01000_c0), EC 4.2.1.51, 4.2.1.91
   H+ + Prephenate => H2O + CO2 + Phenylpyruvate  (cytosol)
   Genes: LH19_RS02720
   KEGG R01373

15. L-arogenate:2-oxoglutarate aminotransferase (rxn01270_c0), EC 2.6.1.57, 2.6.1.78
   Oxaloacetate + Pretyrosine <=> L-Aspartate + Prephenate  (cytosol)
   Genes: LH19_RS23190
   KEGG R01731

16. Shikimate:NADP+ 3-oxidoreductase (rxn01740_c0), EC 1.1.1.25, 1.1.1.282
   NADP + Shikimate <=> NADPH + H+ + 3-Dehydroshikimate  (cytosol)
   Genes: LH19_RS23410
   KEGG R02413

17. Phosphoenolpyruvate:D-erythrose-4-phosphate C-(1-carboxyvinyl)transferase (phosphate hydrolysing, 2-carboxy-2-oxoethyl-forming) (rxn01332_c0), EC 2.5.1.54, 4.1.2.15
   H2O + Phosphoenolpyruvate + D-Erythrose4-phosphate => Phosphate + DAHP  (cytosol)
   Genes: LH19_RS01460
   KEGG R01826

18. 2-Dehydro-3-deoxy-D-arabino-heptonate 7-phosphate phosphate-lyase (cyclyzing) (rxn02212_c0), EC 4.2.3.4
   DAHP => Phosphate + 5-Dehydroquinate  (cytosol)
   Genes: LH19_RS02285
   KEGG R03083

19. 3-Dehydroquinate hydro-lyase (rxn02213_c0), EC 4.2.1.10
   5-Dehydroquinate => H2O + 3-Dehydroshikimate  (cytosol)
   Genes: LH19_RS13130
   KEGG R03084

Genes: LH19_RS08635, LH19_RS08630, LH19_RS02290, LH19_RS23185, LH19_RS02285, LH19_RS07465, LH19_RS07455, LH19_RS23410, LH19_RS02720, LH19_RS03260, LH19_RS23190, LH19_RS08640, LH19_RS07450, LH19_RS06350, LH19_RS13130, LH19_RS01460, LH19_RS07445